Vitamin A metabolism in Streptococcus mitis SK321
Subsystem of AGORA2 Streptococcus mitis SK321, a genome-scale metabolic model of Streptococcus mitis SK321, version 2.01. It holds 4 reactions and 6 genes.

- Nicotinamide adenine dinucleotide + All-trans-Retinol <=> proton + Nicotinamide adenine dinucleotide - reduced + All-trans-Retinal in the cytosol. Retinol Dehydrogenase (All-Trans) (EC 1.1.1.1, 1.1.1.105), encoded by WP_004235578.1 or SMSK321_RS09015 or SMSK321_RS09160.
- All-trans-Retinol <=> 11-cis-retinol in the cytosol. Retinol Isomerase (11-Cis) (EC 5.2.1.7), encoded by WP_000087893.1.
- Palmitoyl-CoA (n-C16:0CoA) + 11-cis-retinol <=> 11-Cis-Retinyl-Palmitate + Coenzyme A in the cytosol. Long-Chain-Alcohol O-Fatty-Acyltransferase (EC 2.3.1.75, 2.3.1.76, 2.3.1.135), encoded by SMSK321_RS06000 or pta.
- Acyl coenzyme A + All-trans-Retinol <=> Retinyl Ester + Coenzyme A + proton in the cytosol. Acyl-CoA:retinol O-acyltransferase, encoded by pta or SMSK321_RS06000.

Genes: SMSK321_RS06000, pta, WP_004235578.1, SMSK321_RS09015, SMSK321_RS09160, WP_000087893.1